output_orthofinder_from_ec042 (PaulineGHG/aucomana): glucosylglycerol biosynthesis
Organism: an organism or community that the file does not name
3 reactions and 3 genes.

reaction | equation | compartment | EC | gene rule | PMID
glucose-1-phosphate adenylyltransferase | H+ + ATP + α-D-glucopyranose 1-phosphate -> ADP-α-D-glucose + diphosphate | cytosol | - | ECIAI1_3576 | -
glycerol-3-phosphate dehydrogenase | glycerone phosphate + NAD(P)H + H+ -> sn-glycerol 3-phosphate + NAD(P)+ | cytosol | - | ECIAI1_3781 | -
phosphoglucomutase | α-D-glucopyranose 1-phosphate <-> D-glucopyranose 6-phosphate | cytosol | - | ECIAI1_0667 | -